SRR9205619.asm1 (Gibbons-Lab/2021_microbiome_course_data): Galactose metabolism
Organism: an organism or community that the file does not name
5 reactions and 4 genes.
The model file names no subsystems; reactions are grouped by the subsystem or pathway that their identifiers have in BiGG, VMH, KEGG or MetaCyc, so a group may be only a fragment of its pathway.

reaction | equation | compartment | EC | gene rule | PMID
CT6PT | CTP + D-Tagatose 6-phosphate → CDP + H+ + D-Tagatose 1,6-biphosphate | cytosol | - | k141_285_110 | -
Aldose 1-epimerase (galactose) | Beta D-Galactose → D-Galactose | cytosol | 5.1.3.3 | k141_1741_22 | -
Galactose 1 phosphate uridylyltransferase | Alpha-D-Galactose 1-phosphate + H+ + UTP ⇌ Diphosphate + UDPgalactose | cytosol | 2.7.7.10, 2.7.7.64 | k141_3141_3 | -
Raffinose galactohydrolase | H2O + Raffinose → D-Galactose + Sucrose | cytosol | 3.2.1.22 | k141_2837_5 | -
UT6PT | D-Tagatose 6-phosphate + UTP → H+ + D-Tagatose 1,6-biphosphate + UDP | cytosol | - | k141_285_110 | -

Genes: k141_285_110, k141_1741_22, k141_3141_3, k141_2837_5